Bile acid metabolism in Escherichia coli KTE69
Subsystem of AGORA2 Escherichia coli KTE69, a genome-scale metabolic model of Escherichia coli KTE69, version 2.01. It holds 6 reactions and 2 genes.

- Cholate + NAD+ <=> 3alpha,12alpha-Dihydroxy-7-oxo-5beta-cholanate + H+ + NADH in the cytosol. 7-alpha-hydroxysteroid dehydrogenase, no gene assigned.
- Cholate [periplasm] + NAD+ [cytosol] <=> 3alpha,12alpha-Dihydroxy-7-oxo-5beta-cholanate [periplasm] + H+ [cytosol] + NADH [cytosol]. 7-alpha hydroxysteroid dehydrogenase, NAD+ dependent, cholate specific, periplasmatic, no gene assigned.
- chenodeoxycholate [periplasm] + NAD+ [cytosol] <=> 7-Dehydrochenodeoxycholate [periplasm] + H+ [cytosol] + NADH [cytosol]. 7-alpha hydroxysteroid dehydrogenase, NAD+ dependent, chenodeoxycholate specific, periplasmatic, no gene assigned.
- Glycodeoxycholic Acid + H2O => deoxycholic acid + Glycine + H+ in the periplasm. Glycodeoxycholate hydrolysis by bile salt hydrolase (EC 3.5.1.24), periplasmatic, no gene assigned.
- 3alpha,7alpha,12alpha,24-Tetrahydroxy-5beta-cholestanoyl-CoA + NAD+ <=> 3alpha,7alpha,12alpha-trihydroxy-24-oxo-5beta-cholestan-26-oyl-CoA(4-) + H+ + NADH in the cytosol. rxn03289, encoded by A1UA_RS02825 or A1UA_RS10765.
- H2O + Taurodeoxycholic acid => deoxycholic acid + Taurine in the periplasm. Taurodeoxycholate hydrolysis by bile salt hydrolase (EC 3.5.1.24), periplasmatic, no gene assigned.